One subsystem of Results_151006_Anaerobic_0.25_iMM904_NADcorrected_1127_FTHFLm_g_m_n_c (tlawrence3/Tasmanian-Devil), a genome-scale metabolic model of Saccharomyces cerevisiae S288C: 4 reactions and 4 genes.
The model file names no subsystems; reactions are grouped by the subsystem or pathway that their identifiers have in BiGG, VMH, KEGG or MetaCyc, so a group may be only a fragment of its pathway.

1. Hydroxymethylglutaryl CoA synthase, EC 2.3.3.10
   Coenzyme_A + Hydroxymethylglutaryl_CoA ⇌ Acetoacetyl_CoA + Acetyl_CoA  (cytosol)
   Genes: ERG13 [YML126C]

2. Hydroxymethylglutaryl CoA synthase  mitochondrial, EC 2.3.3.10
   Coenzyme_A + Hydroxymethylglutaryl_CoA ⇌ Acetoacetyl_CoA + Acetyl_CoA  (mitochondrion)
   Genes: ERG13 [YML126C]

3. Cytochrome P450 lanosterol 14 alpha demethylase  NADP
   Lanosterol → 4 4 dimethylcholesta 8 14 24 trienol + Formate  (cytosol)
   Genes: ERG11 [YHR007C] and NCP1 [YHR042W]

4. Squalene epoxidase  endoplasmic reticular  NADP, EC 1.14.13.132, 1.14.14.17, 1.14.99.7
   Squalene → S Squalene 2 3 epoxide  (endoplasmic reticulum)
   Genes: ERG1 [YGR175C] and NCP1 [YHR042W]

Subsystem: Cholesterol metabolism